# Steroid degradation - Bradyrhizobium sp. Ash2021
KEGG pathway braa00984
Organism: Bradyrhizobium sp. Ash2021 (Prokaryotes > Bacteria > Alphaproteobacteria > Bradyrhizobium)
Genes are placed on KEGG's reference pathway by orthology. The organism may not use every step.
Only part of this genome's gene assignments is listed here.
Class: Metabolism > Xenobiotics biodegradation and metabolism

## Reactions
  3-Hydroxy-9,10-secoandrosta-1,3,5(10)-triene-9,17-dione => 3,4-Dihydroxy-9,10-secoandrosta-1,3,5(10)-triene-9,17-dione. 3-Hydroxy-9,10-secoandrosta-1,3,5(10)-triene-9,17-dione + Reduced FMN + Oxygen <=> 3,4-Dihydroxy-9,10-secoandrosta-1,3,5(10)-triene-9,17-dione + FMN + H2O (R09819, EC 1.14.14.12). Catalysed by 3-hydroxy-9,10-secoandrosta-1,3,5(10)-triene-9,17-dione monooxygenase: NL528_33125.
  3-[(3aS,4S,5R,7aS)-5-Hydroxy-7a-methyl-1-oxooctahydro-1H-inden-4-yl]-3-oxopropanoyl-CoA => Acetyl-CoA + (3aS,4S,5R,7aS)-5-Hydroxy-7a-methyl-1-oxooctahydro-1H-indene-4-carboxyl-CoA. 3-[(3aS,4S,5R,7aS)-5-Hydroxy-7a-methyl-1-oxooctahydro-1H-inden-4-yl]-3-oxopropanoyl-CoA + CoA <=> (3aS,4S,5R,7aS)-5-Hydroxy-7a-methyl-1-oxooctahydro-1H-indene-4-carboxyl-CoA + Acetyl-CoA (R13479, EC 2.3.1.16). Catalysed by acetyl-CoA acyltransferase: NL528_05445, NL528_13585, NL528_41360.
  9-Carboxy-6-methyl-3,7-dioxononanoyl-CoA => Acetyl-CoA + 7-Carboxy-4-methyl-5-oxoheptanoyl-CoA. 9-Carboxy-6-methyl-3,7-dioxononanoyl-CoA + CoA <=> 7-Carboxy-4-methyl-5-oxoheptanoyl-CoA + Acetyl-CoA (R13483, EC 2.3.1.16). Catalysed by acetyl-CoA acyltransferase: NL528_05445, NL528_13585, NL528_41360.
  (25R)-3-Oxocholest-4-en-26-oyl-CoA <=> (25S)-3-Oxocholest-4-en-26-oyl-CoA (R13462, EC 5.1.99.4). Catalysed by alpha-methylacyl-CoA racemase: NL528_02805.
  3,24-Dioxocholest-4-en-26-oyl-CoA => Propanoyl-CoA + 3-Oxochol-4-en-24-oyl-CoA. 3,24-Dioxocholest-4-en-26-oyl-CoA + CoA <=> 3-Oxochol-4-en-24-oyl-CoA + Propanoyl-CoA (R13467, EC 2.3.1.16). Catalysed by acetyl-CoA acyltransferase: NL528_05445, NL528_13585, NL528_41360.
  3,22-Dioxochol-4-en-24-oyl-CoA => Acetyl-CoA + 3-Oxopregnene-20-carboxyl-CoA. 3,22-Dioxochol-4-en-24-oyl-CoA + CoA <=> 3-Oxopregnene-20-carboxyl-CoA + Acetyl-CoA (R13471, EC 2.3.1.16). Catalysed by acetyl-CoA acyltransferase: NL528_05445, NL528_13585, NL528_41360.
